Quorum sensing - Corynebacterium ulcerans BR-AD22
KEGG pathway cul02024
Organism: Corynebacterium ulcerans BR-AD22 (Prokaryotes > Bacteria > Actinomycetota > Corynebacterium)
The steps and any description are KEGG's general ones. This genome's genes are matched to them by orthology.
Class: Cellular Processes > Cellular community - prokaryotes

Quorum sensing (QS) is a regulatory system that allows bacteria to share information about cell density and adjust gene expression accordingly. All QS bacteria produce and release chemical signal molecules called autoinducers (AIs) that increase in concentration as a function of cell density. The most commonly studied AIs belong to one of the following three categories: acylated homoserine lactones, also referred to as AI-1, used by Gram-negative bacteria; peptide signals, used by Gram-positive bacteria; and AI-2, used by both Gram-negative and Gram-positive bacteria. QS can be divided into at least 4 steps: production of AIs by the bacterial cell; release of AIs, either actively or passively, into the surrounding environment; recognition of AIs by specific receptors; and leading to changes in gene regulation once they exceed a threshold concentration. The processes controlled by QS include virulence, competence, conjugation, antibiotic production, motility, sporulation, and biofilm formation.

## Genes
trpE (CULC22_02327): anthranilate synthase component I [K01657; EC 4.1.3.27]
trpG (CULC22_02328): anthranilate synthase component II [K01658; EC 4.1.3.27]
aroG (CULC22_01531): phospho-2-dehydro-3-deoxyheptonate aldolase [K01626; EC 2.5.1.54]
CULC22_00303: hypothetical protein [K01897; EC 6.2.1.3]
CULC22_01633: hypothetical protein [K01897; EC 6.2.1.3]
glxR (CULC22_00251): Crp-family transcription regulator [K10914]
ribG (CULC22_01231): diaminohydroxyphosphoribosylaminopyrimidine deaminase / 5-amino-6-5-phosphoribosylamino uracil reductase [K11752; EC 3.5.4.26, 1.1.1.193]
CULC22_01768: putative membrane protein [K09936]
CULC22_00817: putative secreted protein [K15580]
CULC22_00818: putative membrane protein [K15581]
CULC22_00819: putative membrane protein [K15582]
CULC22_00820: hypothetical protein [K10823]
stsA (CULC22_00673): ABC transporter solute-binding protein [K02035]
CULC22_00976: putative secreted protein [K02035]
CULC22_01281: putative secreted protein [K02035]
CULC22_01650: putative secreted protein [K02035]
CULC22_01659: hypothetical protein [K02035]
CULC22_02137: hypothetical protein [K02035]
stsB (CULC22_00674): ABC transporter permease protein [K02033]
CULC22_00972: putative membrane protein [K02033]
CULC22_01651: putative membrane protein [K02033]
CULC22_01658: putative membrane protein [K02033]
CULC22_02136: putative membrane protein [K02033]
CULC22_02303: putative membrane protein [K02033]
stsC (CULC22_00675): oligopeptide transport system permease protein [K02034]
CULC22_00973: putative membrane protein [K02034]
CULC22_01652: putative oligopeptide ABC transport system membrane protein [K02034]
CULC22_02135: putative membrane protein [K02031]
CULC22_02304: putative membrane protein [K02031]
stsD (CULC22_00676): ABC transporter ATP-binding protein [K02031]
CULC22_00974: putative membrane protein [K02031]
CULC22_01653: hypothetical protein [K02031]
CULC22_02134: hypothetical protein [K02032]
CULC22_02305: hypothetical protein [K02032]
CULC22_02247: putative membrane protein [K03217]
CULC22_02351: putative membrane protein [K03217]
CULC22_01787: putative secreted protein [K14645; EC 3.4.21.-]
secE (CULC22_00354): preprotein translocase subunit [K03073]
secG (CULC22_01218): protein-export membrane protein [K03075]
secY (CULC22_00434): preprotein translocase subunit [K03076]
secN (CULC22_01284): preprotein translocase subunit [K03210]
secA1 (CULC22_00578): preprotein translocase subunit [K03070; EC 7.4.2.8]
secA2 (CULC22_01064): preprotein translocase subunit [K03070; EC 7.4.2.8]
ftsY (CULC22_01448): signal recognition particle receptor [K03110]
srp (CULC22_01445): signal recognition particle protein [K03106; EC 3.6.5.4]
CULC22_00071: hypothetical protein [K20490]
CULC22_00070: putative membrane protein [K20491]
